One subsystem of SRR9205872.asm1 (Gibbons-Lab/2021_microbiome_course_data), a genome-scale metabolic model of an organism or community that the file does not name: 4 reactions and 1 gene.
The model file names no subsystems; reactions are grouped by the subsystem or pathway that their identifiers have in BiGG, VMH, KEGG or MetaCyc, so a group may be only a fragment of its pathway.

reaction | equation | compartment | EC | gene rule | PMID
Cadmium  Cd2  transport out via proton antiport  cytosolexternal | Cadmium [cytosol] + H+ [periplasm] -> Cadmium [extracellular space] + H+ [cytosol] | several | - | k141_881_8 | -
Cadmium  Cd2  transport out via proton antiport  periplasmexternal | Cadmium [periplasm] + H+ [periplasm] -> Cadmium [extracellular space] + H+ [cytosol] | several | - | k141_881_8 | -
Zinc  Zn2  transport out via proton antiport  cytosolexternal | H+ [periplasm] + Zinc [cytosol] -> H+ [cytosol] + Zinc [extracellular space] | several | - | k141_881_8 | -
Zinc  Zn2  transport out via proton antiport  periplasmexternal | H+ [periplasm] + Zinc [periplasm] -> H+ [cytosol] + Zinc [extracellular space] | several | - | k141_881_8 | -

Subsystem: Heavy Metal Tolerance